SRR9220556.asm1 (Gibbons-Lab/2021_microbiome_course_data): Transport, ABC system
Organism: an organism or community that the file does not name
23 reactions and 27 genes.
The model file names no subsystems; reactions are grouped by the subsystem or pathway that their identifiers have in BiGG, VMH, KEGG or MetaCyc, so a group may be only a fragment of its pathway.

- 4-Aminobutanoate [periplasm] + ATP [cytosol] + H2O [cytosol] → 4-Aminobutanoate [cytosol] + ADP [cytosol] + H+ [cytosol] + Phosphate [cytosol]. GABA transport via ABC system  periplasm, encoded by k141_181_35 and k141_186_75 and k141_33_17.
- L-alanine-L-glutamate [periplasm] + ATP [cytosol] + H2O [cytosol] → L-alanine-L-glutamate [cytosol] + ADP [cytosol] + H+ [cytosol] + Phosphate [cytosol]. L Alaninylglutamate  LalaLglu  transport via ABC system  periplasm, encoded by k141_77_51 and k141_77_52 and k141_77_53 and k141_77_54 and k141_77_55.
- L alaninylhistidine [periplasm] + ATP [cytosol] + H2O [cytosol] → ADP [cytosol] + L alaninylhistidine [cytosol] + H+ [cytosol] + Phosphate [cytosol]. L Alaninylhistidine  Ala His  transport via ABC system  periplasm, encoded by k141_77_51 and k141_77_52 and k141_77_53 and k141_77_54 and k141_77_55.
- L alaninylleucine [periplasm] + ATP [cytosol] + H2O [cytosol] → ADP [cytosol] + L alaninylleucine [cytosol] + H+ [cytosol] + Phosphate [cytosol]. L Alaninylleucine  Ala Leu  transport via ABC system  periplasm, encoded by k141_77_51 and k141_77_52 and k141_77_53 and k141_77_54 and k141_77_55.
- L alaninylthreonine [periplasm] + ATP [cytosol] + H2O [cytosol] → ADP [cytosol] + L alaninylthreonine [cytosol] + H+ [cytosol] + Phosphate [cytosol]. L Alaninylthreonine  Ala thr  transport via ABC system  periplasm, encoded by k141_77_51 and k141_77_52 and k141_77_53 and k141_77_54 and k141_77_55.
- L alaninyltryptophan [periplasm] + ATP [cytosol] + H2O [cytosol] → ADP [cytosol] + L alaninyltryptophan [cytosol] + H+ [cytosol] + Phosphate [cytosol]. L Alaninyltryptophan  Ala Trp  transport via ABC system  periplasm, encoded by k141_77_51 and k141_77_52 and k141_77_53 and k141_77_54 and k141_77_55.
- ATP [cytosol] + L-Carnosine [periplasm] + H2O [cytosol] → ADP [cytosol] + L-Carnosine [cytosol] + H+ [cytosol] + Phosphate [cytosol]. Carnosine transport via ABC system  periplasm, encoded by k141_77_51 and k141_77_52 and k141_77_53 and k141_77_54 and k141_77_55.
- ATP [cytosol] + H2O [cytosol] + D-Ornithine [periplasm] → ADP [cytosol] + H+ [cytosol] + D-Ornithine [cytosol] + Phosphate [cytosol]. D Ornithine transport via ABC system  periplasm, encoded by k141_33_22 and k141_86_54 and k141_86_55 and k141_86_56.
- ATP [cytosol] + H2O [cytosol] + D Valine [periplasm] → ADP [cytosol] + H+ [cytosol] + Phosphate [cytosol] + D Valine [cytosol]. D valine transport via ABC system  periplasm, encoded by k141_49_117 and k141_49_118 and k141_49_119 and k141_49_120 and k141_49_123.
- ATP [cytosol] + L glycinylglutamine [periplasm] + H2O [cytosol] → ADP [cytosol] + L glycinylglutamine [cytosol] + H+ [cytosol] + Phosphate [cytosol]. L Glycinylglutamine  Gly Gln  transport via ABC system  periplasm, encoded by k141_77_51 and k141_77_52 and k141_77_53 and k141_77_54 and k141_77_55.
- ATP [cytosol] + L glycinylglutamate [periplasm] + H2O [cytosol] → ADP [cytosol] + L glycinylglutamate [cytosol] + H+ [cytosol] + Phosphate [cytosol]. L Glycinylglutamate  Gly Glu  transport via ABC system  periplasm, encoded by k141_77_51 and k141_77_52 and k141_77_53 and k141_77_54 and k141_77_55.
- ATP [cytosol] + Glycylglycine [periplasm] + H2O [cytosol] → ADP [cytosol] + Glycylglycine [cytosol] + H+ [cytosol] + Phosphate [cytosol]. L Glycinilglycine  Gly Gly  transport via ABC system  periplasm, encoded by k141_77_51 and k141_77_52 and k141_77_53 and k141_77_54 and k141_77_55.
- ATP [cytosol] + L Glycinylmethionine [periplasm] + H2O [cytosol] → ADP [cytosol] + L Glycinylmethionine [cytosol] + H+ [cytosol] + Phosphate [cytosol]. L Glycinylmethionine  Gly Met  transport via ABC system  periplasm, encoded by k141_77_51 and k141_77_52 and k141_77_53 and k141_77_54 and k141_77_55.
- ATP [cytosol] + Glycylphenylalanine [periplasm] + H2O [cytosol] → ADP [cytosol] + Glycylphenylalanine [cytosol] + H+ [cytosol] + Phosphate [cytosol]. L Glycinilphenylalanin  Gly Phe  transport via ABC system  periplasm, encoded by k141_77_51 and k141_77_52 and k141_77_53 and k141_77_54 and k141_77_55.
- ATP [cytosol] + L glycinylserine [periplasm] + H2O [cytosol] → ADP [cytosol] + L glycinylserine [cytosol] + H+ [cytosol] + Phosphate [cytosol]. L Glycinylserine  Gly Ser  transport via ABC system  periplasm, encoded by k141_77_51 and k141_77_52 and k141_77_53 and k141_77_54 and k141_77_55.
- ATP [cytosol] + H2O [cytosol] + L histidinylglycine [periplasm] → ADP [cytosol] + H+ [cytosol] + L histidinylglycine [cytosol] + Phosphate [cytosol]. L Histidinylglycine  His Gly  transport via ABC system  periplasm, encoded by k141_77_51 and k141_77_52 and k141_77_53 and k141_77_54 and k141_77_55.
- ATP [cytosol] + H2O [cytosol] + L histidinylhistidine [periplasm] → ADP [cytosol] + H+ [cytosol] + L histidinylhistidine [cytosol] + Phosphate [cytosol]. L Histidinylhistidine  His His  transport via ABC system  periplasm, encoded by k141_77_51 and k141_77_52 and k141_77_53 and k141_77_54 and k141_77_55.
- ATP [cytosol] + H2O [cytosol] + Leucylleucine [periplasm] → ADP [cytosol] + H+ [cytosol] + Leucylleucine [cytosol] + Phosphate [cytosol]. L leucylleucine  leuleu  transport via ABC system  periplasm, encoded by k141_77_51 and k141_77_52 and k141_77_53 and k141_77_54 and k141_77_55.
- ATP [cytosol] + H2O [cytosol] + Phenylacetaldehyde [periplasm] → ADP [cytosol] + H+ [cytosol] + Phenylacetaldehyde [cytosol] + Phosphate [cytosol]. Phenylacetaldehyde transport via ABC system  periplasm, encoded by k141_33_74.
- ATP [cytosol] + H2O [cytosol] + Phenethylamine [periplasm] → ADP [cytosol] + H+ [cytosol] + Phenethylamine [cytosol] + Phosphate [cytosol]. Phenyl ethylamine transport via ABC system  periplasm, encoded by k141_33_74.
- ATP [cytosol] + H2O [cytosol] + Siroheme [periplasm] → ADP [cytosol] + H+ [cytosol] + Phosphate [cytosol] + Siroheme [cytosol]. Siroheme transport via ABC system  periplasm to cytosol, encoded by k141_27_13 and k141_27_14 and k141_27_18.
- ATP [cytosol] + H2O [cytosol] + Urea [periplasm] → ADP [cytosol] + H+ [cytosol] + Phosphate [cytosol] + Urea [cytosol]. Urea transport via ABC system (periplasm), encoded by k141_49_117 and k141_49_118 and k141_49_120.
- ATP [cytosol] + H2O [cytosol] + Pentanesulfonate [periplasm] → ADP [cytosol] + H+ [cytosol] + Pentanesulfonate [cytosol] + Phosphate [cytosol]. Pentanesulfonate transport via ABC system  periplasm, encoded by (k141_18_92 and k141_18_94 and k141_18_95) or (k141_5_5 and k141_5_6 and k141_5_7).

Genes: k141_181_35, k141_186_75, k141_33_17, k141_77_51, k141_77_52, k141_77_53, k141_77_54, k141_77_55, k141_33_22, k141_86_54, k141_86_55, k141_86_56, k141_49_117, k141_49_118, k141_49_119, k141_49_120, k141_49_123, k141_33_74, k141_27_13, k141_27_14, k141_27_18, k141_18_92, k141_18_94, k141_18_95, k141_5_5, k141_5_6, k141_5_7